AGORA 1.03 Clostridium methoxybenzovorans SR3: Glycine, serine, alanine, and threonine metabolism
Organism: Clostridium methoxybenzovorans SR3
20 reactions and 52 genes.

- L-aspartate(1-) + ATP => 4-Phospho-L-aspartate + ADP in the cytosol. aspartate kinase, irreversible, encoded by (g.209093.CDS.1495 or g.209093.CDS.4824) or g.209093.CDS.1222.
- L-Aspartate 4-semialdehyde + NADP+ + phosphate <=> 4-Phospho-L-aspartate + H+ + NADPH in the cytosol. aspartate-semialdehyde dehydrogenase (EC 1.2.1.11), encoded by (g.209093.CDS.1367 or g.209093.CDS.3939) or (g.209093.CDS.1367 or g.209093.CDS.3939).
- Choline sulfate + H2O => Choline + H+ + sulfate in the cytosol. Choline sulfate sulfohydrolase (EC 3.1.6.6), encoded by g.209093.CDS.4137 or g.209093.CDS.6451 or g.209093.CDS.3677 or g.209093.CDS.4043 or g.209093.CDS.3915 or g.209093.CDS.5276 or g.209093.CDS.406 or g.209093.CDS.5187.
- Choline + NAD+ => betaine aldehyde + H+ + NADH in the cytosol. choline dehydrogenase (EC 1.1.1, 1.1.1.1), encoded by g.209093.CDS.5953 or g.209093.CDS.2264 or g.209093.CDS.1164 or g.209093.CDS.833 or g.209093.CDS.3489 or g.209093.CDS.901 or g.209093.CDS.3421 or g.209093.CDS.2997 or g.209093.CDS.4029 or g.209093.CDS.1920 or g.209093.CDS.219.
- L-serine + 5,6,7,8-Tetrahydrofolate <=> Glycine + H2O + 5,10-Methylenetetrahydrofolate in the cytosol. Glycine Hydroxymethyltransferase, Reversible (EC 2.1.2.1), encoded by g.209093.CDS.1629.
- Glycine + H+ + Lipoylprotein => S-Aminomethyldihydrolipoylprotein + CO2 in the cytosol. glycine-cleavage complex (EC 1.4.4.2), encoded by g.209093.CDS.5367 or g.209093.CDS.5783.
- S-Aminomethyldihydrolipoylprotein + 5,6,7,8-Tetrahydrofolate => Dihydrolipolprotein + 5,10-Methylenetetrahydrofolate + Ammonium in the cytosol. glycine cleavage complex (EC 2.1.2.10), encoded by (g.209093.CDS.5895 and g.209093.CDS.5325) or g.209093.CDS.5716.
- Dihydrolipolprotein + NAD+ => H+ + Lipoylprotein + NADH in the cytosol. glycine-cleavage complex (EC 1.8.1.4), encoded by (g.209093.CDS.2061 or g.209093.CDS.559 or g.209093.CDS.5217) or (g.209093.CDS.5895 and unknown gene) or (g.209093.CDS.5367 and g.209093.CDS.5895 and g.209093.CDS.5783).
- Acetyl-CoA + Glycine <=> L-2-amino-3-oxobutanoic acid + CoA in the cytosol. glycine C-acetyltransferase (EC 2.3.1.29, 2.3.1.37), encoded by g.209093.CDS.6746.
- H+ + 3-hydroxypyruvate + NADH <=> D-glycerate + NAD+ in the cytosol. glycerate dehydrogenase, encoded by g.209093.CDS.930 or g.209093.CDS.930 or g.209093.CDS.930.
- H+ + 3-hydroxypyruvate + NADPH <=> D-glycerate + NADP+ in the cytosol. Glycerate dehydrogenase (NADP), encoded by g.209093.CDS.930 or g.209093.CDS.930.
- L-homoserine + NAD+ <=> L-Aspartate 4-semialdehyde + H+ + NADH in the cytosol. homoserine dehydrogenase (NADH), encoded by (g.209093.CDS.1531 or g.209093.CDS.5539) or (g.209093.CDS.1531 or g.209093.CDS.5539).
- L-homoserine + NADP+ <=> L-Aspartate 4-semialdehyde + H+ + NADPH in the cytosol. homoserine dehydrogenase (NADPH) (EC 1.1.1.3), encoded by (g.209093.CDS.1531 or g.209093.CDS.5539) or (g.209093.CDS.5539 or g.209093.CDS.1531).
- 3-Phospho-D-glycerate + NAD+ <=> 3-phosphonatooxypyruvate(3-) + H+ + NADH in the cytosol. 3-Phospho-D-glycerateNAD+ 2-oxidoreductase, encoded by g.209093.CDS.1684 or g.209093.CDS.5683 or g.209093.CDS.3624 or g.209093.CDS.2657 or g.209093.CDS.912 or g.209093.CDS.4031 or g.209093.CDS.6026.
- 3-phosphonatooxypyruvate(3-) + L-glutamate(1-) => 2-Oxoglutarate + O-Phospho-L-serine in the cytosol. Phosphoserine Transaminase (EC 2.6.1.52), encoded by g.209093.CDS.6722.
- H2O + O2 + Sarcosine => formaldehyde + Glycine + Hydrogen peroxide in the cytosol. sarcosine oxidase (EC 1.5.3.1), encoded by unknown gene and (g.209093.CDS.5179 or g.209093.CDS.157).
- H2O + O-phosphonato-L-homoserine(2-) => phosphate + L-threonine in the cytosol. Threonine Synthase (EC 4.2.3.1), encoded by g.209093.CDS.6204.
- L-threonine => acetaldehyde + Glycine in the cytosol. Threonine aldolase, encoded by g.209093.CDS.6738.
- NAD+ + L-threonine => L-2-amino-3-oxobutanoic acid + H+ + NADH in the cytosol. L-threonine dehydrogenase (EC 1.1.1.103), encoded by g.209093.CDS.6718 or g.209093.CDS.6718.
- L-threonine => 2-Oxobutanoate + Ammonium in the cytosol. L-Threonine Deaminase (EC 4.3.1.19), encoded by g.209093.CDS.4020 or g.209093.CDS.3760.

Genes: g.209093.CDS.1367, g.209093.CDS.3939, g.209093.CDS.1495, g.209093.CDS.4824, g.209093.CDS.1222, g.209093.CDS.5953, g.209093.CDS.2264, g.209093.CDS.1164, g.209093.CDS.833, g.209093.CDS.3489, g.209093.CDS.901, g.209093.CDS.3421, g.209093.CDS.2997, g.209093.CDS.4029, g.209093.CDS.1920, g.209093.CDS.219, g.209093.CDS.4137, g.209093.CDS.6451, g.209093.CDS.3677, g.209093.CDS.4043, g.209093.CDS.3915, g.209093.CDS.5276, g.209093.CDS.406, g.209093.CDS.5187, g.209093.CDS.5367, g.209093.CDS.5783, g.209093.CDS.5895, g.209093.CDS.5325, g.209093.CDS.5716, g.209093.CDS.2061, g.209093.CDS.559, g.209093.CDS.5217, g.209093.CDS.1629, g.209093.CDS.6746, g.209093.CDS.930, g.209093.CDS.1531, g.209093.CDS.5539, g.209093.CDS.1684, g.209093.CDS.5683, g.209093.CDS.3624, g.209093.CDS.2657, g.209093.CDS.912, g.209093.CDS.4031, g.209093.CDS.6026, g.209093.CDS.6722, g.209093.CDS.5179, g.209093.CDS.157, g.209093.CDS.6738, g.209093.CDS.6718, g.209093.CDS.4020, g.209093.CDS.3760, g.209093.CDS.6204